Nitrogen metabolism in Roseivirga pacifica
Subsystem of Fabibacter (bioasp/seed2lp), a genome-scale metabolic model of Roseivirga pacifica. It holds 6 reactions and 4 genes.
The model file names no subsystems; reactions are grouped by the subsystem or pathway that their identifiers have in BiGG, VMH, KEGG or MetaCyc, so a group may be only a fragment of its pathway.

reaction | equation | compartment | EC | gene rule | PMID
Allantoinase | Allantoin + H2O -> Allantoate + H+ | cytosol | 3.5.2.5 | BMW98_RS07325 | -
GLYCL 2 | CO2 + 5,10-Methylenetetrahydrofolate + NADH + Ammonium -> Glycine + NAD+ + 5,6,7,8-Tetrahydrofolate | cytosol | 2.1.2.10 | gcvT | -
Carboxylic acid dissociation | CO2 + H2O <-> Carbonic acid | cytosol | - | BMW98_RS12775 or BMW98_RS17590 | -
Nitrite Reductase (Ubiquinole-8, periplasm) | 3 Ubiquinol-8 [cytosol] + 2 H+ [periplasm] + Nitrite [periplasm] -> 3 Ubiquinone-8 [cytosol] + 2 H2O [periplasm] + Ammonium [periplasm] | several | - | - | -
Nitrite Reductase (Menaquinole-8, periplasm) | 3 Menaquinol 8 [cytosol] + 2 H+ [periplasm] + Nitrite [periplasm] -> 3 Menaquinone 8 [cytosol] + 2 H2O [periplasm] + Ammonium [periplasm] | several | - | - | -
Ureidoglycolate hydrolase | 2 H+ + H2O + (-)-Ureidoglycolate -> CO2 + Glyoxylate + 2 Ammonium | cytosol | 3.5.3.19 | - | -

Genes: BMW98_RS07325, gcvT, BMW98_RS12775, BMW98_RS17590